1382922.3 (emmamglass/PATHGENN): genome-scale metabolic model of Helicobacter pylori oki128
File 1382922.3.sbml in the GitHub repository emmamglass/PATHGENN.

The model has 761 reactions, 852 metabolites and 454 genes. Metabolites by compartment: cytosol 814, extracellular 38.
The model file names no subsystems; reactions are grouped by the subsystem or pathway that their identifiers have in BiGG, VMH, KEGG or MetaCyc, so a group may be only a fragment of its pathway.

Subsystems (reactions, genes):
- Reactions with no subsystem: 75, 61
- Purine metabolism: 63, 41
- Exchange and demand reactions: 43, 0
- Pyrimidine metabolism: 41, 34
- Fatty acid biosynthesis: 40, 11
- Transport: 34, 0
- Ubiquinone and other terpenoid-quinone biosynthesis: 19, 12
- Lipopolysaccharide biosynthesis: 19, 18
- Glycine, serine and threonine metabolism: 18, 17
- Cysteine and methionine metabolism: 18, 25
- Phenylalanine, tyrosine and tryptophan biosynthesis: 18, 21
- Arginine and proline metabolism: 17, 14
- Amino sugar and nucleotide sugar metabolism: 17, 13
- Glycolysis / Gluconeogenesis: 16, 21
- Folate biosynthesis: 16, 14
- Glycerophospholipid metabolism: 15, 10
- Pentose phosphate pathway: 14, 15
- Alanine, aspartate and glutamate metabolism: 14, 14
- Porphyrin and chlorophyll metabolism: 13, 14
- Nicotinate and nicotinamide metabolism: 10, 11
- Lysine biosynthesis: 10, 11
- Terpenoid backbone biosynthesis: 10, 9
- Pantothenate and CoA biosynthesis: 10, 7
- Thiamine metabolism: 10, 8
- Glutathione metabolism: 9, 5
- Riboflavin metabolism: 8, 6
- Fructose and mannose metabolism: 7, 7
- Propanoate metabolism: 7, 9
- Citrate cycle (TCA cycle): 7, 8
- Valine, leucine and isoleucine degradation: 7, 2
- Selenocompound metabolism: 6, 13
- Pyruvate metabolism: 6, 7
- Glyoxylate and dicarboxylate metabolism: 6, 11
- Biotin metabolism: 6, 5
- Phenylalanine metabolism: 6, 6
- Peptidoglycan biosynthesis: 6, 8
- One carbon pool by folate: 5, 4
- Methane metabolism: 5, 5
- Valine, leucine and isoleucine biosynthesis: 5, 1
- Nitrogen metabolism: 4, 7
- Aminobenzoate degradation: 4, 5
- Vitamin B6 metabolism: 4, 4
- Starch and sucrose metabolism: 4, 3
- Drug metabolism - other enzymes: 4, 4
- Taurine and hypotaurine metabolism: 3, 3
- Nitrotoluene degradation: 3, 2
- Glycerolipid metabolism: 3, 4
- Sulfur metabolism: 3, 3
- Ether lipid metabolism: 3, 2
- D-Glutamine and D-glutamate metabolism: 3, 3
- Drug metabolism - cytochrome P450: 3, 1
- Monoterpenoid biosynthesis: 3, 1
- Lysine degradation: 3, 0
- Carbon fixation in photosynthetic organisms: 2, 3
- molybdenum cofactor biosynthesis: 2, 3
- Cyanoamino acid metabolism: 2, 2
- beta-Alanine metabolism: 2, 3
- D-Alanine metabolism: 2, 2
- Tryptophan metabolism: 2, 4
- Aminoacyl-tRNA biosynthesis: 2, 3
- Fatty Acid Degradation: 2, 2
- Chloroalkane and chloroalkene degradation: 2, 3
- Streptomycin biosynthesis: 2, 2
- Phenylpropanoid biosynthesis: 2, 1
- Naphthalene degradation: 2, 1
- Tyrosine metabolism: 2, 1
- Biosynthesis of ansamycins: 1, 2
- Benzoate degradation: 1, 1
- Xylene degradation: 1, 1
- Synthesis and degradation of ketone bodies: 1, 3
- cyanate degradation: 1, 4
- Galactose metabolism: 1, 1
- Styrene degradation: 1, 2
- trehalose degradation I (low osmolarity): 1, 1
- Pentose and glucuronate interconversions: 1, 1
- benzoyl-CoA degradation I (aerobic): 1, 1
- Kdo transfer to lipid IVA III (Chlamydia): 1, 3
- Glycosphingolipid biosynthesis - ganglio series: 1, 1
- Fatty acid elongation: 1, 1
- Biosynthesis of unsaturated fatty acids: 1, 2
- base-degraded thiamine salvage: 1, 1
- Inositol phosphate metabolism: 1, 1
- beta-alanine biosynthesis II: 1, 2
- Sphingolipid metabolism: 1, 1
- Steroid hormone biosynthesis: 1, 1
- enterobacterial common antigen biosynthesis: 1, 1
- superpathway of (Kdo)2-lipid A biosynthesis: 1, 1
- Metabolism of xenobiotics by cytochrome P450: 1, 1
- Retinol metabolism: 1, 1
- S-methyl-5'-thioadenosine degradation III: 1, 1
- Limonene and pinene degradation: 1, 1
- superpathway of seleno-compound metabolism: 1, 1
- pyruvate fermentation to ethanol II: 1, 0
- iron reduction and absorption: 1, 0
- vanillin biosynthesis I: 1, 0
- Toluene degradation: 1, 0
- L-lysine fermentation to acetate and butanoate: 1, 0
- C4 photosynthetic carbon assimilation cycle, NAD-ME type: 1, 0

Biomass reaction Biomass Reaction: 0.4 Protein biosynthesis + 0.15 RNA transcription + 0.05 DNA replication + 0.05 Lipid + 0.2 Cofactor Pool + 20 H2O + 20 ATP => Biomass + 20 ADP + 20 Phosphate